AGORA2 Clostridioides difficile ATCC 9689: Histidine metabolism
Organism: Clostridioides difficile ATCC 9689
16 reactions and 20 genes.

1. 4-imidazolone-5-propanoate:oxygen oxidoreductase
   Hydrogen peroxide + Hydantoin-5-propionate <=> 4-Imidazolone-5-propanoate + H2O + O2  (cytosol)
   Genes: WP_018112632.1

2. ATP phosphoribosyltransferase, EC 2.4.2.17
   ATP + 5-Phospho-alpha-D-ribose 1-diphosphate => Diphosphate + 1-(5-Phosphoribosyl)-ATP  (cytosol)
   Genes: 1121308.3.2310_2.peg
   MetaNetX MNXR68424

3. phosphoribosyl-ATP pyrophosphatase, EC 3.6.1.31
   H2O + 1-(5-Phosphoribosyl)-ATP => H+ + Diphosphate + 1-(5-Phosphoribosyl)-AMP  (cytosol)
   Genes: 1121308.3.2303_5_4.peg
   MetaNetX MNXR4426

4. phosphoribosyl-AMP cyclohydrolase, EC 3.5.4.19
   H2O + 1-(5-Phosphoribosyl)-AMP => 1-(5-Phosphoribosyl)-5-[(5-phosphoribosylamino)methylideneamino]imidazole-4-carboxamide  (cytosol)
   Genes: 1121308.3.2303_5_4.peg
   MetaNetX MNXR4424

5. 1-(5-phosphoribosyl)-5-[(5-phosphoribosylamino)methylideneamino)imidazole-4-carboxamide isomerase, EC 5.3.1.16
   1-(5-Phosphoribosyl)-5-[(5-phosphoribosylamino)methylideneamino]imidazole-4-carboxamide <=> 5-[(5-phospho-1-deoxyribulos-1-ylamino)methylideneamino]-1-(5-phosphoribosyl)imidazole-4-carboxamide  (cytosol)
   Genes: 1121308.3.2305_6.peg
   MetaNetX MNXR4439

6. Imidazole-glycerol-3-phosphate synthase, EC 2.4.2.-
   L-glutamine + 5-[(5-phospho-1-deoxyribulos-1-ylamino)methylideneamino]-1-(5-phosphoribosyl)imidazole-4-carboxamide => 5-Amino-1-(5-Phospho-D-ribosyl)imidazole-4-carboxamide + D-erythro-1-(Imidazol-4-yl)glycerol 3-phosphate + L-glutamate + H+  (cytosol)
   Genes: 1121308.3.2306_7.peg
   MetaNetX MNXR31741

7. imidazoleglycerol-phosphate dehydratase, EC 4.2.1.19
   D-erythro-1-(Imidazol-4-yl)glycerol 3-phosphate => H2O + 3-(Imidazol-4-yl)-2-oxopropyl phosphate  (cytosol)
   Genes: 1121308.3.2307_8.peg
   MetaNetX MNXR3090

8. Histidinol-phosphate aminotransferase (EC 2.6.1.9)
   2-Oxoglutarate + L-Histidinol phosphate <=> L-glutamate + 3-(Imidazol-4-yl)-2-oxopropyl phosphate  (cytosol)
   Genes: 1121308.3.2308_9.peg or 1121308.3.3702_9.peg
   MetaNetX MNXR31722

9. formimidoylglutamase, EC 3.5.3.8
   N-Formimidoyl-L-glutamate + H2O + H+ => Formamide + L-glutamate  (cytosol)
   Genes: M018_RS0117095 or M018_RS0111430
   MetaNetX MNXR33152

10. histidinol-phosphatase, EC 3.1.3.15
   H2O + L-Histidinol phosphate => L-Histidinol + phosphate  (cytosol)
   Genes: 1121308.3.2000_11.peg or 1121308.3.2398_11.peg or 1121308.3.2725_11.peg
   MetaNetX MNXR2969

11. histidinol dehydrogenase, EC 1.1.1.23
   H2O + L-Histidinol + 2 NAD+ => 3 H+ + L-histidine + 2 NADH  (cytosol)
   Genes: 1121308.3.2278_15.peg
   MetaNetX MNXR2968

12. Histidase, EC 4.3.1.3
   L-histidine => Ammonium + Urocanate  (cytosol)
   Genes: WP_009897051.1
   MetaNetX MNXR83116

13. L-histidinol:NAD+ oxidoreductase
   L-Histidinol + NAD+ <=> H+ + L-Histidinal + NADH  (cytosol)
   Genes: (M018_RS0108935 or hisD) or (M018_RS0108935 or hisD)
   MetaNetX MNXR58251

14. L-histidinal:NAD+ oxidoreductase
   H2O + L-Histidinal + NAD+ => 2 H+ + L-histidine + NADH  (cytosol)
   Genes: (M018_RS0108935 or hisD) or (M018_RS0108935 or hisD)
   MetaNetX MNXR59227

15. Imidazole Acetaldeyde Dehydrogenase, EC 1.2.1.3
   H2O + imidazole-4-acetaldehyde + NAD+ => 2 H+ + imidazol-4-ylacetate + NADH  (cytosol)
   Genes: M018_RS0100660 or WP_009897365.1
   Rhea 31062; KEGG R04065; MetaNetX MNXR95745

16. N-Formyl-L-aspartate amidohydrolase
   H2O + N-Formyl-L-aspartate <=> L-aspartate + Formate  (cytosol)
   Genes: M018_RS0109795

Genes: WP_018112632.1, 1121308.3.2310_2.peg, M018_RS0117095, M018_RS0111430, WP_009897051.1, 1121308.3.2278_15.peg, M018_RS0108935, hisD, 1121308.3.2000_11.peg, 1121308.3.2398_11.peg, 1121308.3.2725_11.peg, 1121308.3.2308_9.peg, 1121308.3.3702_9.peg, 1121308.3.2306_7.peg, 1121308.3.2307_8.peg, M018_RS0100660, WP_009897365.1, M018_RS0109795, 1121308.3.2303_5_4.peg, 1121308.3.2305_6.peg